One subsystem of Path2Models BMID000000141832, a genome-scale metabolic model of Leptospira interrogans serogroup Icterohaemorrhagiae serovar Lai (strain 56601): 6 reactions and 5 genes.
The model assigns no subsystems; reactions are grouped by the KEGG pathway of their KEGG reaction, so a group may be only a fragment of its pathway. Arrows are two-way because the pipeline did not curate directions.

reaction | equation | compartment | EC | gene rule | PMID
R07771 | AMP + a [lipoyl-carrier protein] N6-lipoyl-L-lysine ⇌ lipoyl-AMP(1-) + apoprotein | intracellular | 2.7.7.63 | LA_1410 | -
ATP:lipoate adenylyltransferase | H(+) + lipoate + ATP ⇌ diphosphate(3-) + lipoyl-AMP(1-) | intracellular | 2.7.7.63 | LA_1410 or MetaCyc_GJBB_1122_MONOMER or MetaCyc_GJBB_1393_MONOMER | -
lipoyl-[acp]:protein N6-lipoyltransferase | holo-[acyl-carrier protein] + a [lipoyl-carrier protein] N6-lipoyl-L-lysine ⇌ Lipoyl-[acp] + apoprotein | intracellular | 2.3.1.181 | LA_1731 | -
octanoyl-[acp]:sulfur sulfurtransferase | 2 5'-deoxyadenosine + 2 L-methionine zwitterion + Lipoyl-[acp] ⇌ 2 S-adenosyl-L-methionine + 2 a sulfur acceptor + octanoyl-[acyl-carrier protein] | intracellular | 2.8.1.8 | LA_2292 | -
protein N6-(octanoyl)lysine:sulfur sulfurtransferase | 2 5'-deoxyadenosine + 2 L-methionine zwitterion + a [lipoyl-carrier protein] N6-lipoyl-L-lysine ⇌ 2 S-adenosyl-L-methionine + Protein N6-(octanoyl)lysine + 2 a sulfur acceptor | intracellular | 2.8.1.8 | LA_2292 | -
octanoyl-[acp]:protein N6-octanoyltransferase | apoprotein + octanoyl-[acyl-carrier protein] ⇌ Protein N6-(octanoyl)lysine + holo-[acyl-carrier protein] | intracellular | 2.3.1.181 | LA_1731 | -

Subsystem: Lipoic acid metabolism